# Sulfur relay system - Kitasatospora sp. CMC57
KEGG pathway kic04122
Organism: Kitasatospora sp. CMC57 (Prokaryotes > Bacteria > Actinomycetota > Kitasatospora)
The steps and any description are KEGG's general ones. This genome's genes are matched to them by orthology.
Only part of this genome's gene assignments is listed here.
Class: Genetic Information Processing > Folding, sorting and degradation

Genes
mnmA (KCMC57_up23210): tRNA-uridine 2-sulfurtransferase [K00566; EC 2.8.1.13]
KCMC57_up20440: sulfurtransferase [K01011; EC 2.8.1.1, 2.8.1.2]
thiS (KCMC57_up48650): sulfur carrier protein [K03154]
moaC (KCMC57_up27710): cyclic pyranopterin monophosphate synthase [K03637; EC 4.6.1.17]
moaA_1 (KCMC57_up17790): GTP 3',8-cyclase [K03639; EC 4.1.99.22]
moaA_2 (KCMC57_up50850): GTP 3',8-cyclase [K03639; EC 4.1.99.22]
moeZ (KCMC57_up25360): sulfur-carrier protein adenylyltransferase/sulfurtransferase [K21147; EC 2.7.7.80, 2.7.7.-, 2.8.1.11, 2.8.1.-]
